One subsystem of AGORA2 Escherichia coli TW10119, a genome-scale metabolic model of Escherichia coli TW10119, version 2.01: 1130 reactions (part 4 of 6).

- ATP [cytosol] + Glycyl-L-aspartate [periplasm] + H2O [cytosol] -> ADP [cytosol] + Glycyl-L-aspartate [cytosol] + H+ [cytosol] + phosphate [cytosol]. Glycyl-L-aspartate transport via ABC system, periplasmatic, no gene assigned.
- glycine betaine [extracellular space] <-> glycine betaine [periplasm]. glycine betaine diffusion extracellular to periplasm, no gene assigned.
- ATP [cytosol] + glycine betaine [periplasm] + H2O [cytosol] -> ADP [cytosol] + glycine betaine [cytosol] + H+ [cytosol] + phosphate [cytosol]. Glycine betaine transport via ABC system, periplasmatic, no gene assigned.
- glycine betaine [periplasm] + H+ [periplasm] <-> glycine betaine [cytosol] + H+ [cytosol]. Glycine betaine transport via proton symport, reversible, periplasmatic, no gene assigned.
- Glycerol 3-phosphate [extracellular space] <-> Glycerol 3-phosphate [periplasm]. Glycerol 3-phosphate diffusion extracellular to periplasm, no gene assigned.
- ATP [cytosol] + Glycerol 3-phosphate [periplasm] + H2O [cytosol] -> ADP [cytosol] + Glycerol 3-phosphate [cytosol] + H+ [cytosol] + phosphate [cytosol]. sn-Glycerol 3-phosphate transport via ABC system, periplasmatic (EC 3.6.3.20), no gene assigned.
- Glycerol 3-phosphate [periplasm] + H+ [periplasm] -> Glycerol 3-phosphate [cytosol] + H+ [cytosol]. glycerol-3-phosphate transport in via proton symport irreversible, periplasmatic, no gene assigned.
- Gly-Cys [extracellular space] <-> Gly-Cys [periplasm]. Gly-Cys diffusion extracellular to periplasm, no gene assigned.
- ATP [cytosol] + Gly-Cys [periplasm] + H2O [cytosol] -> ADP [cytosol] + Gly-Cys [cytosol] + H+ [cytosol] + phosphate [cytosol]. Gly-Cys ABC transporter, periplasmatic, no gene assigned.
- Glycerol [extracellular space] <-> Glycerol [periplasm]. Glycerol diffusion extracellular to periplasm, no gene assigned.
- Glycerol [cytosol] <-> Glycerol [periplasm]. Glycerol Transport via Channel, periplasmatic, no gene assigned.
- Glycyl-L-glutamine [extracellular space] <-> Glycyl-L-glutamine [periplasm]. Glycyl-L-glutamine diffusion extracellular to periplasm, no gene assigned.
- ATP [cytosol] + Glycyl-L-glutamine [periplasm] + H2O [cytosol] -> ADP [cytosol] + Glycyl-L-glutamine [cytosol] + H+ [cytosol] + phosphate [cytosol]. Glycyl-L-glutamine transport via ABC system, periplasmatic, no gene assigned.
- Glycyl-L-glutamate [extracellular space] <-> Glycyl-L-glutamate [periplasm]. Glycyl-L-glutamate diffusion extracellular to periplasm, no gene assigned.
- ATP [cytosol] + Glycyl-L-glutamate [periplasm] + H2O [cytosol] -> ADP [cytosol] + Glycyl-L-glutamate [cytosol] + H+ [cytosol] + phosphate [cytosol]. Glycyl-L-glutamate transport via ABC system, periplasmatic, no gene assigned.
- Glycylleucine [extracellular space] <-> Glycylleucine [periplasm]. Glycylleucine diffusion extracellular to periplasm, no gene assigned.
- Glycylleucine [periplasm] + H+ [periplasm] -> Glycylleucine [cytosol] + H+ [cytosol]. Transport of Glycylleucine by the Apical Pept1 Amino Acid Transporters, periplasmatic, no gene assigned.
- Glycyl-L-methionine [extracellular space] <-> Glycyl-L-methionine [periplasm]. Glycyl-L-methionine diffusion extracellular to periplasm, no gene assigned.
- ATP [cytosol] + Glycyl-L-methionine [periplasm] + H2O [cytosol] -> ADP [cytosol] + Glycyl-L-methionine [cytosol] + H+ [cytosol] + phosphate [cytosol]. Glycyl-L-methionine transport via ABC system, periplasmatic, no gene assigned.
- Glycylphenylalanine [extracellular space] <-> Glycylphenylalanine [periplasm]. Glycylphenylalanine diffusion extracellular to periplasm, no gene assigned.
- ATP [cytosol] + Glycylphenylalanine [periplasm] + H2O [cytosol] -> ADP [cytosol] + Glycylphenylalanine [cytosol] + H+ [cytosol] + phosphate [cytosol]. Glycyl-L-phenylalanine transport via ABC system, periplasmatic, no gene assigned.
- Glycylproline [extracellular space] <-> Glycylproline [periplasm]. Glycylproline diffusion extracellular to periplasm, no gene assigned.
- ATP [cytosol] + Glycylproline [periplasm] + H2O [cytosol] -> ADP [cytosol] + Glycylproline [cytosol] + H+ [cytosol] + phosphate [cytosol]. Glycyl-L-proline transport via ABC system, periplasmatic, no gene assigned.
- Glycyl-L-tyrosine [extracellular space] <-> Glycyl-L-tyrosine [periplasm]. Glycyl-L-tyrosine diffusion extracellular to periplasm, no gene assigned.
- ATP [cytosol] + Glycyl-L-tyrosine [periplasm] + H2O [cytosol] -> ADP [cytosol] + Glycyl-L-tyrosine [cytosol] + H+ [cytosol] + phosphate [cytosol]. Glycyl-L-tyrosine transport via ABC system, periplasmatic, no gene assigned.
- Glycine [extracellular space] <-> Glycine [periplasm]. Glycine diffusion extracellular to periplasm, no gene assigned.
- Glycine [periplasm] + H+ [periplasm] <-> Glycine [cytosol] + H+ [cytosol]. Glycine Reversible Transport via Proton Symport, periplasmatic, no gene assigned.
- Gemfibrozil 1-O-Beta-Glucuronide [extracellular space] <-> Gemfibrozil 1-O-Beta-Glucuronide [periplasm]. Gemfibrozil 1-O-Beta-Glucuronide diffusion extracellular to periplasm, no gene assigned.
- Gemfibrozil 1-O-Beta-Glucuronide [periplasm] + H+ [periplasm] -> Gemfibrozil 1-O-Beta-Glucuronide [cytosol] + H+ [cytosol]. Glucuronate transport in via proton symport Gemfibrozil 1-O-Beta-Glucuronide, periplasmatic, no gene assigned.
- M3 Glucuronide [extracellular space] <-> M3 Glucuronide [periplasm]. M3 Glucuronide diffusion extracellular to periplasm, no gene assigned.
- M3 Glucuronide [periplasm] + H+ [periplasm] -> M3 Glucuronide [cytosol] + H+ [cytosol]. Glucuronate transport in via proton symport M3 Glucuronide, periplasmatic, no gene assigned.
- Gemfibrozil M3 (Benzoic Acid Metabolite) [cytosol] -> Gemfibrozil M3 (Benzoic Acid Metabolite) [periplasm]. beta-glucuronidase reaction product export Gemfibrozil M3 (Benzoic Acid Metabolite), periplasmatic, no gene assigned.
- Gemfibrozil M3 (Benzoic Acid Metabolite) [extracellular space] <-> Gemfibrozil M3 (Benzoic Acid Metabolite) [periplasm]. Gemfibrozil M3 (Benzoic Acid Metabolite) diffusion extracellular to periplasm, no gene assigned.
- M2 Glucuronide [extracellular space] <-> M2 Glucuronide [periplasm]. M2 Glucuronide diffusion extracellular to periplasm, no gene assigned.
- M2 Glucuronide [periplasm] + H+ [periplasm] -> M2 Glucuronide [cytosol] + H+ [cytosol]. Glucuronate transport in via proton symport M2 Glucuronide, periplasmatic, no gene assigned.
- Gemfibrozil M2 (Benzyl Alcohol Metabolite) [cytosol] -> Gemfibrozil M2 (Benzyl Alcohol Metabolite) [periplasm]. beta-glucuronidase reaction product export Gemfibrozil M2 (Benzyl Alcohol Metabolite), periplasmatic, no gene assigned.
- Gemfibrozil M2 (Benzyl Alcohol Metabolite) [extracellular space] <-> Gemfibrozil M2 (Benzyl Alcohol Metabolite) [periplasm]. Gemfibrozil M2 (Benzyl Alcohol Metabolite) diffusion extracellular to periplasm, no gene assigned.
- M1 Glucuronide [extracellular space] <-> M1 Glucuronide [periplasm]. M1 Glucuronide diffusion extracellular to periplasm, no gene assigned.
- M1 Glucuronide [periplasm] + H+ [periplasm] -> M1 Glucuronide [cytosol] + H+ [cytosol]. Glucuronate transport in via proton symport M1 Glucuronide, periplasmatic, no gene assigned.
- Gemfibrozil M1 (4-Ring Hydroxylated Metabolite) [cytosol] -> Gemfibrozil M1 (4-Ring Hydroxylated Metabolite) [periplasm]. beta-glucuronidase reaction product export Gemfibrozil M1 (4-Ring Hydroxylated Metabolite), periplasmatic, no gene assigned.
- Gemfibrozil M1 (4-Ring Hydroxylated Metabolite) [extracellular space] <-> Gemfibrozil M1 (4-Ring Hydroxylated Metabolite) [periplasm]. Gemfibrozil M1 (4-Ring Hydroxylated Metabolite) diffusion extracellular to periplasm, no gene assigned.
- Gemfibrozil [cytosol] -> Gemfibrozil [periplasm]. beta-glucuronidase reaction product export Gemfibrozil, periplasmatic, no gene assigned.
- Gemfibrozil [extracellular space] <-> Gemfibrozil [periplasm]. Gemfibrozil diffusion extracellular to periplasm, no gene assigned.
- Guanosine [extracellular space] <-> Guanosine [periplasm]. Guanosine diffusion extracellular to periplasm, no gene assigned.
- Guanosine [periplasm] + H+ [periplasm] <-> Guanosine [cytosol] + H+ [cytosol]. Guanosine Transport in via Proton Symport Reversible, periplasmatic, no gene assigned.
- glucuronide-thiomethyl-acetaminophen conjugate [extracellular space] <-> glucuronide-thiomethyl-acetaminophen conjugate [periplasm]. glucuronide-thiomethyl-acetaminophen conjugate diffusion extracellular to periplasm, no gene assigned.
- glucuronide-thiomethyl-acetaminophen conjugate [periplasm] + H+ [periplasm] -> glucuronide-thiomethyl-acetaminophen conjugate [cytosol] + H+ [cytosol]. Glucuronate transport in via proton symport glucuronide-thiomethyl-acetaminophen conjugate, periplasmatic, no gene assigned.
- H2O [extracellular space] <-> H2O [periplasm]. Water diffusion extracellular to periplasm, no gene assigned.
- H2O [periplasm] <-> H2O [cytosol]. H2O Transport via Diffusion, periplasmatic, no gene assigned.
- Hydrogen [cytosol] <-> Hydrogen [periplasm]. hydrogen transport, periplasmatic, no gene assigned.
- Hydrogen [extracellular space] <-> Hydrogen [periplasm]. Hydrogen diffusion extracellular to periplasm, no gene assigned.
- Hexadecanoate (n-C16:0) [extracellular space] <-> Hexadecanoate (n-C16:0) [periplasm]. Hexadecanoate (n-C16:0) diffusion extracellular to periplasm, no gene assigned.
- H+ [periplasm] + Hexadecanoate (n-C16:0) [periplasm] -> H+ [cytosol] + Hexadecanoate (n-C16:0) [cytosol]. Hexadecanoate transport via proton symport, periplasmatic, no gene assigned.
- hexanesulfonate [extracellular space] <-> hexanesulfonate [periplasm]. hexanesulfonate diffusion extracellular to periplasm, no gene assigned.
- ATP [cytosol] + H2O [cytosol] + hexanesulfonate [periplasm] -> ADP [cytosol] + H+ [cytosol] + hexanesulfonate [cytosol] + phosphate [cytosol]. hexanesulfonate transport via ABC system, periplasmatic, no gene assigned.
- ATP [cytosol] + H2O [cytosol] + Hg2+ [cytosol] -> ADP [cytosol] + H+ [cytosol] + Hg2+ [periplasm] + phosphate [cytosol]. Mercury (Hg+2) ABC transporter, periplasmatic, no gene assigned.
- Hg2+ [extracellular space] <-> Hg2+ [periplasm]. Hg2+ diffusion extracellular to periplasm, no gene assigned.
- L-histidine [extracellular space] <-> L-histidine [periplasm]. L-histidine diffusion extracellular to periplasm, no gene assigned.
- L-histidine [cytosol] <-> L-histidine [periplasm]. Transport of L-Histidine by Y+ Transporter, periplasmatic, no gene assigned.
- ATP [cytosol] + H2O [cytosol] + L-histidine [periplasm] -> ADP [cytosol] + H+ [cytosol] + L-histidine [cytosol] + phosphate [cytosol]. L-histidine transport via ABC system, periplasmatic (EC 3.6.3.21), no gene assigned.
- H+ [periplasm] + L-histidine [periplasm] -> H+ [cytosol] + L-histidine [cytosol]. L histidine transport in via proton symport, periplasmatic, no gene assigned.
- Hesperetin 3,7-Diglucuronide [extracellular space] <-> Hesperetin 3,7-Diglucuronide [periplasm]. Hesperetin 3,7-Diglucuronide diffusion extracellular to periplasm, no gene assigned.
- H+ [periplasm] + Hesperetin 3,7-Diglucuronide [periplasm] -> H+ [cytosol] + Hesperetin 3,7-Diglucuronide [cytosol]. Glucuronate transport in via proton symport Hesperetin 3 7-Diglucuronide, periplasmatic, no gene assigned.
- Hesperetin 3-O-Glucuronide 7-Sulfate [extracellular space] <-> Hesperetin 3-O-Glucuronide 7-Sulfate [periplasm]. Hesperetin 3-O-Glucuronide 7-Sulfate diffusion extracellular to periplasm, no gene assigned.
- H+ [periplasm] + Hesperetin 3-O-Glucuronide 7-Sulfate [periplasm] -> H+ [cytosol] + Hesperetin 3-O-Glucuronide 7-Sulfate [cytosol]. Glucuronate transport in via proton symport Hesperetin 3-O-Glucuronide 7-Sulfate, periplasmatic, no gene assigned.
- Hesperetin 3-O-Glucuronide (Aglycone Of Hesperidin) [extracellular space] <-> Hesperetin 3-O-Glucuronide (Aglycone Of Hesperidin) [periplasm]. Hesperetin 3-O-Glucuronide (Aglycone Of Hesperidin) diffusion extracellular to periplasm, no gene assigned.
- H+ [periplasm] + Hesperetin 3-O-Glucuronide (Aglycone Of Hesperidin) [periplasm] -> H+ [cytosol] + Hesperetin 3-O-Glucuronide (Aglycone Of Hesperidin) [cytosol]. Glucuronate transport in via proton symport Hesperetin 3-O-Glucuronide (Aglycone Of Hesperidin), periplasmatic, no gene assigned.
- Hesperetin 3-O-Glucuronide (Aglycone Of Hesperidin) [cytosol] -> Hesperetin 3-O-Glucuronide (Aglycone Of Hesperidin) [periplasm]. beta-glucuronidase reaction product export Hesperetin 3-O-Glucuronide (Aglycone Of Hesperidin), periplasmatic, no gene assigned.
- Hesperetin 3-O-Sulfate [cytosol] -> Hesperetin 3-O-Sulfate [periplasm]. beta-glucuronidase reaction product export Hesperetin 3-O-Sulfate, periplasmatic, no gene assigned.
- Hesperetin 3-O-Sulfate [extracellular space] <-> Hesperetin 3-O-Sulfate [periplasm]. Hesperetin 3-O-Sulfate diffusion extracellular to periplasm, no gene assigned.
- Hesperetin 7-O-Glucuronide 3-Sulfate [extracellular space] <-> Hesperetin 7-O-Glucuronide 3-Sulfate [periplasm]. Hesperetin 7-O-Glucuronide 3-Sulfate diffusion extracellular to periplasm, no gene assigned.
- H+ [periplasm] + Hesperetin 7-O-Glucuronide 3-Sulfate [periplasm] -> H+ [cytosol] + Hesperetin 7-O-Glucuronide 3-Sulfate [cytosol]. Glucuronate transport in via proton symport Hesperetin 7-O-Glucuronide 3-Sulfate, periplasmatic, no gene assigned.
- Hesperetin 7-O-Glucuronide (Aglycone Of Hesperidin) [extracellular space] <-> Hesperetin 7-O-Glucuronide (Aglycone Of Hesperidin) [periplasm]. Hesperetin 7-O-Glucuronide (Aglycone Of Hesperidin) diffusion extracellular to periplasm, no gene assigned.
- H+ [periplasm] + Hesperetin 7-O-Glucuronide (Aglycone Of Hesperidin) [periplasm] -> H+ [cytosol] + Hesperetin 7-O-Glucuronide (Aglycone Of Hesperidin) [cytosol]. Glucuronate transport in via proton symport Hesperetin 7-O-Glucuronide (Aglycone Of Hesperidin), periplasmatic, no gene assigned.
- Hesperetin 7-O-Glucuronide (Aglycone Of Hesperidin) [cytosol] -> Hesperetin 7-O-Glucuronide (Aglycone Of Hesperidin) [periplasm]. beta-glucuronidase reaction product export Hesperetin 7-O-Glucuronide (Aglycone Of Hesperidin), periplasmatic, no gene assigned.
- Hesperetin 7-O-Sulfate [cytosol] -> Hesperetin 7-O-Sulfate [periplasm]. beta-glucuronidase reaction product export Hesperetin 7-O-Sulfate, periplasmatic, no gene assigned.
- Hesperetin 7-O-Sulfate [extracellular space] <-> Hesperetin 7-O-Sulfate [periplasm]. Hesperetin 7-O-Sulfate diffusion extracellular to periplasm, no gene assigned.
- Hesperetin [cytosol] -> Hesperetin [periplasm]. beta-glucuronidase reaction product export Hesperetin, periplasmatic, no gene assigned.
- Hesperetin [extracellular space] <-> Hesperetin [periplasm]. Hesperetin diffusion extracellular to periplasm, no gene assigned.
- Hypoxanthine [extracellular space] <-> Hypoxanthine [periplasm]. Hypoxanthine diffusion extracellular to periplasm, no gene assigned.
- Hypoxanthine [periplasm] -> Hypoxanthine [cytosol]. Hypoxanthine transport irreversible, periplasmatic, no gene assigned.
- H+ [extracellular space] <-> H+ [periplasm]. proton diffusion extracellular to periplasm, no gene assigned.
- ibuprofen acyl glucuronide [extracellular space] <-> ibuprofen acyl glucuronide [periplasm]. ibuprofen acyl glucuronide diffusion extracellular to periplasm, no gene assigned.
- H+ [periplasm] + ibuprofen acyl glucuronide [periplasm] -> H+ [cytosol] + ibuprofen acyl glucuronide [cytosol]. Glucuronate transport in via proton symport ibuprofen acyl glucuronide, periplasmatic, no gene assigned.
- ibuprofen-S [cytosol] -> ibuprofen-S [periplasm]. beta-glucuronidase reaction product export ibuprofen-S, periplasmatic, no gene assigned.
- ibuprofen-S [extracellular space] <-> ibuprofen-S [periplasm]. ibuprofen-S diffusion extracellular to periplasm, no gene assigned.
- L-Idonate [extracellular space] <-> L-Idonate [periplasm]. L-Idonate diffusion extracellular to periplasm, no gene assigned.
- H+ [periplasm] + L-Idonate [periplasm] <-> H+ [cytosol] + L-Idonate [cytosol]. L-idonate transport via proton symport, reversible, periplasmatic (EC 3.6.3), no gene assigned.
- L-isoleucine [extracellular space] <-> L-isoleucine [periplasm]. L-isoleucine diffusion extracellular to periplasm, no gene assigned.
- ATP [cytosol] + H2O [cytosol] + L-isoleucine [periplasm] -> ADP [cytosol] + H+ [cytosol] + L-isoleucine [cytosol] + phosphate [cytosol]. L-isoleucine transport via ABC system, periplasmatic, no gene assigned.
- H+ [periplasm] + L-isoleucine [periplasm] <-> H+ [cytosol] + L-isoleucine [cytosol]. L-isoleucine reversible transport via proton symport, periplasmatic, no gene assigned.
- Indomethacin Glucuronide [extracellular space] <-> Indomethacin Glucuronide [periplasm]. Indomethacin Glucuronide diffusion extracellular to periplasm, no gene assigned.
- H+ [periplasm] + Indomethacin Glucuronide [periplasm] -> H+ [cytosol] + Indomethacin Glucuronide [cytosol]. Glucuronate transport in via proton symport Indomethacin Glucuronide, periplasmatic, no gene assigned.
- Indomethacin [cytosol] -> Indomethacin [periplasm]. beta-glucuronidase reaction product export Indomethacin, periplasmatic, no gene assigned.
- Indomethacin [extracellular space] <-> Indomethacin [periplasm]. Indomethacin diffusion extracellular to periplasm, no gene assigned.
- indole-3-acetate [extracellular space] <-> indole-3-acetate [periplasm]. indole-3-acetate diffusion extracellular to periplasm, no gene assigned.
- H+ [periplasm] + indole-3-acetate [periplasm] <-> H+ [cytosol] + indole-3-acetate [cytosol]. Indole-3-acetate transport in via proton symport reversible, periplasmatic, no gene assigned.
- Indole [extracellular space] <-> Indole [periplasm]. Indole diffusion extracellular to periplasm, no gene assigned.
- H+ [periplasm] + Indole [periplasm] <-> H+ [cytosol] + Indole [cytosol]. Indole transport via proton symport, reversible, periplasmatic, no gene assigned.
- Inosine [extracellular space] <-> Inosine [periplasm]. Inosine diffusion extracellular to periplasm, no gene assigned.
- H+ [periplasm] + Inosine [periplasm] <-> H+ [cytosol] + Inosine [cytosol]. Inosine Transport in via Proton Symport, Reversible, periplasmatic, no gene assigned.
- Indanyl Glucuronide M1 [extracellular space] <-> Indanyl Glucuronide M1 [periplasm]. Indanyl Glucuronide M1 diffusion extracellular to periplasm, no gene assigned.
- H+ [periplasm] + Indanyl Glucuronide M1 [periplasm] -> H+ [cytosol] + Indanyl Glucuronide M1 [cytosol]. Glucuronate transport in via proton symport Indanyl Glucuronide M1, periplasmatic, no gene assigned.
- Indinavir [cytosol] -> Indinavir [periplasm]. beta-glucuronidase reaction product export Indinavir, periplasmatic, no gene assigned.
- Indinavir [extracellular space] <-> Indinavir [periplasm]. Indinavir diffusion extracellular to periplasm, no gene assigned.
- Isethionic acid [extracellular space] <-> Isethionic acid [periplasm]. Isethionic acid diffusion extracellular to periplasm, no gene assigned.
- ATP [cytosol] + H2O [cytosol] + Isethionic acid [periplasm] -> ADP [cytosol] + H+ [cytosol] + Isethionic acid [cytosol] + phosphate [cytosol]. isethionate transport via ABC system, periplasmatic, no gene assigned.
- Isoniazid [extracellular space] <-> Isoniazid [periplasm]. Isoniazid diffusion extracellular to periplasm, no gene assigned.
- Isoniazid [periplasm] <-> Isoniazid [cytosol]. Isoniazid permease, periplasmatic, no gene assigned.
- Isosorbide 5-Mononitrate 2-Beta-D-Glucuronide [extracellular space] <-> Isosorbide 5-Mononitrate 2-Beta-D-Glucuronide [periplasm]. Isosorbide 5-Mononitrate 2-Beta-D-Glucuronide diffusion extracellular to periplasm, no gene assigned.
- H+ [periplasm] + Isosorbide 5-Mononitrate 2-Beta-D-Glucuronide [periplasm] -> H+ [cytosol] + Isosorbide 5-Mononitrate 2-Beta-D-Glucuronide [cytosol]. Glucuronate transport in via proton symport Isosorbide 5-Mononitrate 2-Beta-D-Glucuronide, periplasmatic, no gene assigned.
- Isosorbide 5-Mononitrate [cytosol] -> Isosorbide 5-Mononitrate [periplasm]. beta-glucuronidase reaction product export Isosorbide 5-Mononitrate, periplasmatic, no gene assigned.
- Isosorbide 5-Mononitrate [extracellular space] <-> Isosorbide 5-Mononitrate [periplasm]. Isosorbide 5-Mononitrate  diffusion extracellular to periplasm, no gene assigned.
- Ketoprofen Glucuronide [extracellular space] <-> Ketoprofen Glucuronide [periplasm]. Ketoprofen Glucuronide diffusion extracellular to periplasm, no gene assigned.
- H+ [periplasm] + Ketoprofen Glucuronide [periplasm] -> H+ [cytosol] + Ketoprofen Glucuronide [cytosol]. Glucuronate transport in via proton symport Ketoprofen Glucuronide, periplasmatic, no gene assigned.
- Ketoprofen (2-(3-Benzoylphenyl)Propionic Acid) [cytosol] -> Ketoprofen (2-(3-Benzoylphenyl)Propionic Acid) [periplasm]. beta-glucuronidase reaction product export Ketoprofen (2-(3-Benzoylphenyl)Propionic Acid), periplasmatic, no gene assigned.
- Ketoprofen (2-(3-Benzoylphenyl)Propionic Acid) [extracellular space] <-> Ketoprofen (2-(3-Benzoylphenyl)Propionic Acid) [periplasm]. Ketoprofen (2-(3-Benzoylphenyl)Propionic Acid) diffusion extracellular to periplasm, no gene assigned.
- potassium [extracellular space] <-> potassium [periplasm]. potassium diffusion extracellular to periplasm, no gene assigned.
- potassium [periplasm] <-> potassium [cytosol]. potassium transport via uniport reversible (facilitated diffusion), periplasmatic, no gene assigned.
- H+ [periplasm] + potassium [cytosol] -> H+ [cytosol] + potassium [periplasm]. potassium proton antiporter irreversible, periplasmatic, no gene assigned.
- Lactulose [extracellular space] <-> Lactulose [periplasm]. Lactulose diffusion extracellular to periplasm, no gene assigned.
- H+ [periplasm] + Lactulose [periplasm] <-> H+ [cytosol] + Lactulose [cytosol]. Lactulose transport via proton symport, periplasmatic, no gene assigned.
- D-lactate [extracellular space] <-> D-lactate [periplasm]. D-lactate diffusion extracellular to periplasm, no gene assigned.
- H+ [periplasm] + D-lactate [periplasm] <-> H+ [cytosol] + D-lactate [cytosol]. D-Lactate Transport via Proton Symport, periplasmatic, no gene assigned.
- L-lactate [extracellular space] <-> L-lactate [periplasm]. L-lactate diffusion extracellular to periplasm, no gene assigned.
- H+ [periplasm] + L-lactate [periplasm] <-> H+ [cytosol] + L-lactate [cytosol]. L-Lactate Reversible Transport via Proton Symport, periplasmatic, no gene assigned.
- Lactose [extracellular space] <-> Lactose [periplasm]. Lactose diffusion extracellular to periplasm, no gene assigned.
- ATP [cytosol] + H2O [cytosol] + Lactose [periplasm] -> ADP [cytosol] + H+ [cytosol] + Lactose [cytosol] + phosphate [cytosol]. lactose transport via ABC system (import), periplasmatic, no gene assigned.
- H+ [periplasm] + Lactose [periplasm] <-> H+ [cytosol] + Lactose [cytosol]. Lactose transport via proton symport, periplasmatic, no gene assigned.
- L-cysteate(1-) [extracellular space] <-> L-cysteate(1-) [periplasm]. L-cysteate(1-) diffusion extracellular to periplasm, no gene assigned.
- L-cysteate(1-) [periplasm] + ATP [cytosol] + H2O [cytosol] -> L-cysteate(1-) [cytosol] + ADP [cytosol] + H+ [cytosol] + phosphate [cytosol]. L-cysteate transport via ABC system, periplasmatic, no gene assigned.
- L-leucine [extracellular space] <-> L-leucine [periplasm]. L-leucine diffusion extracellular to periplasm, no gene assigned.
- ATP [cytosol] + H2O [cytosol] + L-leucine [periplasm] -> ADP [cytosol] + H+ [cytosol] + L-leucine [cytosol] + phosphate [cytosol]. L-leucine transport via ABC system, periplasmatic, no gene assigned.
- H+ [periplasm] + L-leucine [periplasm] <-> H+ [cytosol] + L-leucine [cytosol]. L-leucine reversible transport via proton symport, periplasmatic, no gene assigned.
- Losartan-E3174/ losartan-M6 [cytosol] -> Losartan-E3174/ losartan-M6 [periplasm]. beta-glucuronidase reaction product export Losartan-E3174/ losartan-M6, periplasmatic, no gene assigned.
- Losartan-E3174/ losartan-M6 [extracellular space] <-> Losartan-E3174/ losartan-M6 [periplasm]. Losartan-E3174/ losartan-M6 diffusion extracellular to periplasm, no gene assigned.
- Losartan-N1-glucuronide [extracellular space] <-> Losartan-N1-glucuronide [periplasm]. Losartan-N1-glucuronide diffusion extracellular to periplasm, no gene assigned.
- H+ [periplasm] + Losartan-N1-glucuronide [periplasm] -> H+ [cytosol] + Losartan-N1-glucuronide [cytosol]. Glucuronate transport in via proton symport Losartan-N1-glucuronide, periplasmatic, no gene assigned.
- Losartan-M4 (glucuronide derivative) [extracellular space] <-> Losartan-M4 (glucuronide derivative) [periplasm]. Losartan-M4 (glucuronide derivative) diffusion extracellular to periplasm, no gene assigned.
- H+ [periplasm] + Losartan-M4 (glucuronide derivative) [periplasm] -> H+ [cytosol] + Losartan-M4 (glucuronide derivative) [cytosol]. Glucuronate transport in via proton symport Losartan-M4 (glucuronide derivative), periplasmatic, no gene assigned.
- Losartan-N2-glucuronide / Losartan-M7 [extracellular space] <-> Losartan-N2-glucuronide / Losartan-M7 [periplasm]. Losartan-N2-glucuronide / Losartan-M7 diffusion extracellular to periplasm, no gene assigned.
- H+ [periplasm] + Losartan-N2-glucuronide / Losartan-M7 [periplasm] -> H+ [cytosol] + Losartan-N2-glucuronide / Losartan-M7 [cytosol]. Glucuronate transport in via proton symport Losartan-N2-glucuronide / Losartan-M7, periplasmatic, no gene assigned.
- Losartan [cytosol] -> Losartan [periplasm]. beta-glucuronidase reaction product export Losartan, periplasmatic, no gene assigned.
- Losartan [extracellular space] <-> Losartan [periplasm]. Losartan diffusion extracellular to periplasm, no gene assigned.
- Maltohexaose [extracellular space] <-> Maltohexaose [periplasm]. Maltohexaose diffusion extracellular to periplasm, no gene assigned.
- ATP [cytosol] + H2O [cytosol] + Maltohexaose [periplasm] -> ADP [cytosol] + H+ [cytosol] + Maltohexaose [cytosol] + phosphate [cytosol]. maltohexaose transport via ABC system, periplasmatic, no gene assigned.
- maltotriose [extracellular space] <-> maltotriose [periplasm]. maltotriose diffusion extracellular to periplasm, no gene assigned.
- ATP [cytosol] + H2O [cytosol] + maltotriose [periplasm] -> ADP [cytosol] + H+ [cytosol] + maltotriose [cytosol] + phosphate [cytosol]. Maltotriose transport via ABC system, periplasmatic (EC 3.6.3), no gene assigned.
- Maltose [extracellular space] <-> Maltose [periplasm]. Maltose diffusion extracellular to periplasm, no gene assigned.
- ATP [cytosol] + H2O [cytosol] + Maltose [periplasm] -> ADP [cytosol] + H+ [cytosol] + Maltose [cytosol] + phosphate [cytosol]. maltose transport via ABC system, periplasmatic (EC 3.6.3.19), no gene assigned.
- Maltose [periplasm] + Phosphoenolpyruvate [cytosol] -> Maltose 6-phosphate [cytosol] + Pyruvate [cytosol]. maltose transport via PEP:Pyr PTS, periplasmatic, no gene assigned.
- L-malate [extracellular space] <-> L-malate [periplasm]. (S)-malate(2-) diffusion extracellular to periplasm, no gene assigned.
- 2 H+ [periplasm] + L-malate [periplasm] -> 2 H+ [cytosol] + L-malate [cytosol]. Malate transport via proton symport (2 H), periplasmatic, no gene assigned.
- D-Mannose 6-phosphate [extracellular space] <-> D-Mannose 6-phosphate [periplasm]. D-Mannose 6-phosphate diffusion extracellular to periplasm, no gene assigned.
- D-Mannose 6-phosphate [periplasm] + 2 phosphate [cytosol] -> D-Mannose 6-phosphate [cytosol] + 2 phosphate [periplasm]. Mannose-6-phosphate transport via phosphate antiport, periplasmatic, no gene assigned.
- mannotriose (beta-1,4) [extracellular space] <-> mannotriose (beta-1,4) [periplasm]. mannotriose (beta-1,4) diffusion extracellular to periplasm, no gene assigned.
- ATP [cytosol] + H2O [cytosol] + mannotriose (beta-1,4) [periplasm] -> ADP [cytosol] + H+ [cytosol] + mannotriose (beta-1,4) [cytosol] + phosphate [cytosol]. mannotriose transport via ABC transporter, periplasmatic, no gene assigned.
- D-Mannose [extracellular space] <-> D-Mannose [periplasm]. D-Mannose diffusion extracellular to periplasm, no gene assigned.
- ATP [cytosol] + H2O [cytosol] + D-Mannose [periplasm] -> ADP [cytosol] + H+ [cytosol] + D-Mannose [cytosol] + phosphate [cytosol]. mannose transport via ABC transporter, periplasmatic, no gene assigned.
- D-Mannose [periplasm] + Phosphoenolpyruvate [cytosol] -> D-Mannose 6-phosphate [cytosol] + Pyruvate [cytosol]. D-mannose transport via PEP:Pyr PTS, periplasmatic, no gene assigned.
- Midazolam-Glucuronide [extracellular space] <-> Midazolam-Glucuronide [periplasm]. Midazolam-Glucuronide diffusion extracellular to periplasm, no gene assigned.
- H+ [periplasm] + Midazolam-Glucuronide [periplasm] -> H+ [cytosol] + Midazolam-Glucuronide [cytosol]. Glucuronate transport in via proton symport Midazolam-glucuronide, periplasmatic, no gene assigned.
- Midazolam Glucuronide [extracellular space] <-> Midazolam Glucuronide [periplasm]. Midazolam Glucuronide diffusion extracellular to periplasm, no gene assigned.
- H+ [periplasm] + Midazolam Glucuronide [periplasm] -> H+ [cytosol] + Midazolam Glucuronide [cytosol]. Glucuronate transport in via proton symport Midazolam Glucuronide, periplasmatic, no gene assigned.
- Midazolam [cytosol] -> Midazolam [periplasm]. beta-glucuronidase reaction product export Midazolam, periplasmatic, no gene assigned.
- Midazolam [extracellular space] <-> Midazolam [periplasm]. Midazolam diffusion extracellular to periplasm, no gene assigned.
- Melibiose [extracellular space] <-> Melibiose [periplasm]. Melibiose diffusion extracellular to periplasm, no gene assigned.
- H+ [periplasm] + Melibiose [periplasm] <-> H+ [cytosol] + Melibiose [cytosol]. Melibiose transport in via symport, reversible, periplasmatic, no gene assigned.
- methanol [extracellular space] <-> methanol [periplasm]. methanol diffusion extracellular to periplasm, no gene assigned.
- methanol [periplasm] <-> methanol [cytosol]. Methanol Diffusion, periplasmatic, no gene assigned.
- L-methionyl-L-alanine [extracellular space] <-> L-methionyl-L-alanine [periplasm]. L-methionyl-L-alanine diffusion extracellular to periplasm, no gene assigned.
- ATP [cytosol] + H2O [cytosol] + L-methionyl-L-alanine [periplasm] -> ADP [cytosol] + H+ [cytosol] + L-methionyl-L-alanine [cytosol] + phosphate [cytosol]. L-methionyl-L-alanine transport via ABC system, periplasmatic, no gene assigned.
- L-methionine-R-sulfoxide [extracellular space] <-> L-methionine-R-sulfoxide [periplasm]. L-methionine-R-sulfoxide diffusion extracellular to periplasm, no gene assigned.
- ATP [cytosol] + H2O [cytosol] + L-methionine-R-sulfoxide [periplasm] -> ADP [cytosol] + H+ [cytosol] + L-methionine-R-sulfoxide [cytosol] + phosphate [cytosol]. L-methionine R-oxide transport via ABC system, periplasmatic, no gene assigned.
- L-Methionine Sulfoxide [extracellular space] <-> L-Methionine Sulfoxide [periplasm]. L-Methionine Sulfoxide diffusion extracellular to periplasm, no gene assigned.
- ATP [cytosol] + H2O [cytosol] + L-Methionine Sulfoxide [periplasm] -> ADP [cytosol] + H+ [cytosol] + L-Methionine Sulfoxide [cytosol] + phosphate [cytosol]. L-methionine S-oxide transport via ABC system, periplasmatic, no gene assigned.
- D-Methionine [extracellular space] <-> D-Methionine [periplasm]. D-Methionine diffusion extracellular to periplasm, no gene assigned.
- ATP [cytosol] + H2O [cytosol] + D-Methionine [periplasm] -> ADP [cytosol] + H+ [cytosol] + D-Methionine [cytosol] + phosphate [cytosol]. D-methionine transport via ABC system, periplasmatic, no gene assigned.
- L-methionine [extracellular space] <-> L-methionine [periplasm]. L-methionine diffusion extracellular to periplasm, no gene assigned.
- ATP [cytosol] + H2O [cytosol] + L-methionine [periplasm] -> ADP [cytosol] + H+ [cytosol] + L-methionine [cytosol] + phosphate [cytosol]. L-methionine transport via ABC system, periplasmatic, no gene assigned.
- magnesium [extracellular space] <-> magnesium [periplasm]. magnesium diffusion extracellular to periplasm, no gene assigned.
- ATP [cytosol] + H2O [cytosol] + magnesium [periplasm] -> ADP [cytosol] + H+ [cytosol] + magnesium [cytosol] + phosphate [cytosol]. magnesium transport via ABC system, periplasmatic, no gene assigned.
- magnesium [cytosol] <-> magnesium [periplasm]. magnesium transport in/out via permease (no H+), periplasmatic, no gene assigned.
- Misonidazole Glucuronide [extracellular space] <-> Misonidazole Glucuronide [periplasm]. Misonidazole Glucuronide diffusion extracellular to periplasm, no gene assigned.
- H+ [periplasm] + Misonidazole Glucuronide [periplasm] -> H+ [cytosol] + Misonidazole Glucuronide [cytosol]. Glucuronate transport in via proton symport Misonidazole Glucuronide, periplasmatic, no gene assigned.
- Misonidazole [cytosol] -> Misonidazole [periplasm]. beta-glucuronidase reaction product export Misonidazole, periplasmatic, no gene assigned.
- Misonidazole [extracellular space] <-> Misonidazole [periplasm]. Misonidazole diffusion extracellular to periplasm, no gene assigned.
- Menaquinone 8 [cytosol] <-> Menaquinone 8 [periplasm]. Menaquinone Secretion/ Uptake (Menaquinone 8), periplasmatic, no gene assigned.
- Menaquinone 8 [extracellular space] <-> Menaquinone 8 [periplasm]. Menaquinone 8 diffusion extracellular to periplasm, no gene assigned.
- Mn2+ [extracellular space] <-> Mn2+ [periplasm]. Mn2+ diffusion extracellular to periplasm, no gene assigned.

Subsystem: Transport, periplasmatic